One subsystem of Cecum.out.p_ctg.gfa.seq.fa.len.circular.fa.120 (ParkinsonLab/ChickenGIT_modeling), a genome-scale metabolic model of an organism or community that the file does not name: 3 reactions and 6 genes.

1. ATP phosphohydrolase (protein-secreting), EC 7.1.2.2, 3.6.3.14
   H2O + ATP → Phosphate + H+ + ADP  (cytosol)
   Genes: (Cecum_out_p_ctg_gfa_seq_fa_len_circular__29572_28187 and Cecum_out_p_ctg_gfa_seq_fa_len_circular__32024_30528) or Cecum_out_p_ctg_gfa_seq_fa_len_circular__1588241_1589989

2. phosphate-transporting ATPase, EC 3.6.3.27, 3.A.1.7.-, 7.3.2.1
   H2O [cytosol] + ATP [cytosol] + Phosphate [extracellular space] → 2 Phosphate [cytosol] + H+ [cytosol] + ADP [cytosol]
   Genes: Cecum_out_p_ctg_gfa_seq_fa_len_circular__1787763_1786765

3. ATP phosphohydrolase (ferric-ion-transporting), EC 3.6.3.30, 7.2.2.e
   H2O [cytosol] + ATP [cytosol] + fe3 [extracellular space] → Phosphate [cytosol] + H+ [cytosol] + ADP [cytosol] + fe3 [cytosol]
   Genes: Cecum_out_p_ctg_gfa_seq_fa_len_circular__1487051_1489249 or Cecum_out_p_ctg_gfa_seq_fa_len_circular__1588241_1589989 or Cecum_out_p_ctg_gfa_seq_fa_len_circular__283298_281847

Subsystem: arsenate detoxification I